# Cardiolipin Biosynthesis CL(22:0/22:0/22:1(13Z)/22:1(13Z)) (SMP0082230, PW083246)

Organism: Arabidopsis thaliana
Category: Metabolic

## Description
Cardiolipin (CL) is an important component of the inner mitochondrial membrane, and it is essential for the optimal function of numerous enzymes that are involved in mitochondrial energy metabolism (Wikipedia). Cardiolipin biosynthesis occurs mainly in the mitochondria. All membrane-localized enzymes are coloured dark green in the image. First, dihydroxyacetone phosphate (or glycerone phosphate) from glycolysis is used by the chloroplastic enzyme glycerol-3-phosphate dehydrogenase [NAD(+)] to synthesize sn-glycerol 3-phosphate. Second, the mitochondrial enzyme glycerol-3-phosphate acyltransferase esterifies an acyl-group to the sn-1 position of sn-glycerol 3-phosphate to form 1-acyl-sn-glycerol 3-phosphate (lysophosphatidic acid or LPA). Third, the enzyme 1-acyl-sn-glycerol-3-phosphate acyltransferase converts LPA into phosphatidic acid (PA or 1,2-diacyl-sn-glycerol 3-phosphate) by esterifying an acyl-group to the sn-2 position of the glycerol backbone. PA is then transferred to the inner mitochondrial membrane to continue cardiolipin synthesis. Fourth, magnesium-dependent phosphatidate cytidylyltransferase catalyzes the conversion of PA into CDP-diacylglycerol. Fifth, CDP-diacylglycerol--glycerol-3-phosphate 3-phosphatidyltransferase synthesizes phosphatidylglycerophosphate (PGP). Sixth, phosphatidylglycerophosphatase and protein-tyrosine phosphatase dephosphorylates PGP to form phosphatidylglycerol (PG). Last, cardiolipin synthase catalyzes the synthesis of cardiolipin by transferring a phosphatidyl group from a second CDP-diacylglycerol to PG. It requires a divalent metal cation cofactor.

## Proteins
Cardiolipin synthase (CMP-forming), mitochondrial (CLS, Q93YW7); Phosphatidate cytidylyltransferase 1 (CDS1, O04928); 1-acyl-sn-glycerol-3-phosphate acyltransferase 3 (LPAT3, Q9SYC8); Putative dual specificity protein phosphatase DSP8 (AT2G35680, Q9ZQP1); glycerol-3-phosphate acyltransferase 1 (GPAT1, Q9SHJ5); CDP-diacylglycerol--glycerol-3-phosphate 3-phosphatidyltransferase 1, chloroplastic (PGP1, O80952); Glycerol-3-phosphate dehydrogenase [NAD(+)] 1, chloroplastic (DHAPRD, Q9SCX9)

## Metabolites
CDP-DG(22:0/22:0); CDP-DG(22:1(13Z)/22:1(13Z)); CL(22:0/22:0/22:1(13Z)/22:1(13Z)); Coenzyme A; Cytidine monophosphate; Cytidine triphosphate; Dihydroxyacetone phosphate; Docosanoyl-CoA; Glycerol 3-phosphate; Hydrogen Ion; LPA(22:0/0:0); NAD; NADH; PA(22:0/22:0); PG(22:0/22:0); PGP(22:0/22:0); Phosphate; Pyrophosphate; Water

## Steps
1. NADH + Dihydroxyacetone phosphate + Hydrogen Ion => NAD + Glycerol 3-phosphate; catalysed by Glycerol-3-phosphate dehydrogenase [NAD(+)], chloroplastic (DHAPRD)
2. Docosanoyl-CoA + Glycerol 3-phosphate => Coenzyme A + LPA(22:0/0:0); catalysed by glycerol-3-phosphate acyltransferase 1 (GPAT1)
3. Docosanoyl-CoA + LPA(22:0/0:0) => PA(22:0/22:0) + Coenzyme A; catalysed by 1-acyl-sn-glycerol-3-phosphate acyltransferase 3 (LPAT3)
4. Transport: PA(22:0/22:0) [Mitochondrial Outer Membrane] => PA(22:0/22:0) [Mitochondrial Inner Membrane]
5. PA(22:0/22:0) + Cytidine triphosphate => Pyrophosphate + CDP-DG(22:0/22:0); catalysed by Phosphatidate cytidylyltransferase 1 (CDS1); EC 2.7.7.41
6. Glycerol 3-phosphate + CDP-DG(22:0/22:0) => Cytidine monophosphate + PGP(22:0/22:0); catalysed by CDP-diacylglycerol--glycerol-3-phosphate 3-phosphatidyltransferase 1, chloroplastic (PGP1); EC 2.7.8.5
7. Water + PGP(22:0/22:0) => PG(22:0/22:0) + Phosphate; catalysed by Putative dual specificity protein phosphatase DSP8 (AT2G35680)
8. CDP-DG(22:1(13Z)/22:1(13Z)) + PG(22:0/22:0) => CL(22:0/22:0/22:1(13Z)/22:1(13Z)) + Cytidine monophosphate; catalysed by Cardiolipin synthase (CMP-forming), mitochondrial (CLS)

## Linked pathways
Glycolysis via Dihydroxyacetone phosphate